filtered-Reactions.tbl (DriesClose/Validation-PaRMMoSaHN): D-glucosaminate degradation
Organism: an organism or community that the file does not name
3 reactions and 1 gene.

1. 2-dehydro-3-deoxy-D-galactonate-6-phosphate D-glyceraldehyde-3-phosphate-lyase (pyruvate-forming) (rxn00783_c0), EC 4.1.2.55, 4.1.2.14
   2-Dehydro-3-deoxy-D-galactonate 6-phosphate <-> Pyruvate + Glyceraldehyde3-phosphate  (cytosol)

2. 2-dehydro-3-deoxy-D-gluconate-6-phosphate D-glyceraldehyde-3-phosphate-lyase (rxn03884_c0), EC 4.1.2.55, 4.1.2.14
   2-Keto-3-deoxy-6-phosphogluconate <-> Pyruvate + Glyceraldehyde3-phosphate  (cytosol)

3. D-4-Hydroxy-2-oxoglutarate glyoxylate-lyase (rxn15044_c0), EC 4.1.2.55, 4.1.2.14
   (2R)-2-hydroxy-4-oxopentanedioate <-> Pyruvate + Glyoxalate  (cytosol)
   Genes: MAHDIM_03765